Galactose metabolism in an organism or community that the file does not name
Subsystem of workspaceSIIIKEstillAddingMetsAndMBs12thSep (franciscozorrilla/Chalmers-iGEM2018), a genome-scale metabolic model of an organism or community that the file does not name. It holds 14 reactions and 23 genes.

1. alpha-glucosidase (r_0198), EC 3.2.1.10, 3.2.1.20
   H2O + maltose -> 2 D-glucose  (system)
   Genes: KQC43161.1 or KQC43619.1 or KQC43622.1 or KQC45693.1
   Note: Included by getModelFromHomology

2. hexokinase (D-glucose:ATP) (r_0534), EC 2.7.1.1, 2.7.1.2
   ATP + D-glucose -> ADP + D-glucose 6-phosphate + H+  (system)
   Genes: KQC42513.1 or KQC44095.1 or KQC44107.1 or KQC44498.1 or KQC45299.1
   Note: Included by getModelFromHomology

3. phosphoglucomutase (r_0888), EC 5.4.2.2
   D-glucose 6-phosphate <-> D-glucose 1-phosphate  (system)
   Genes: KQC41859.1 or KQC42744.1
   Note: Included by getModelFromHomology

4. UDPglucose--hexose-1-phosphate uridylyltransferase (r_1071), EC 2.7.7.12
   alpha-D-galactose 1-phosphate + UDP-D-glucose <-> D-glucose 1-phosphate + UDP-D-galactose  (system)
   Genes: KQC45435.1
   Note: Included by getModelFromHomology

5. UTP-glucose-1-phosphate uridylyltransferase (r_1084), EC 2.7.7.9
   D-glucose 1-phosphate + H+ + UTP <-> diphosphate + UDP-D-glucose  (system)
   Genes: KQC42663.1 or KQC43584.1
   Note: Included by getModelFromHomology

6. UDPglucose 4-epimerase (r_1070), EC 5.1.3.2, 5.1.3.3
   UDP-D-glucose <-> UDP-D-galactose  (system)
   Genes: KQC41284.1 or KQC43368.1 or KQC45436.1
   Note: Included by getModelFromHomology

7. galactokinase (r_0458), EC 2.7.1.6
   ATP + D-galactose -> ADP + alpha-D-galactose 1-phosphate + H+  (system)
   Genes: KQC44958.1 or KQC45437.1
   Note: Included by getModelFromHomology

8. galactose-1-phosphate uridylyltransferase (r_0459), EC 2.7.7.12
   alpha-D-galactose 1-phosphate + H+ + UTP -> diphosphate + UDP-D-galactose  (system)
   Genes: KQC45435.1
   Note: Included by getModelFromHomology

9. hexokinase (D-mannose:ATP) (r_0535), EC 2.7.1.1
   ATP + D-mannose -> ADP + D-mannose 6-phosphate + H+  (system)
   Genes: KQC42513.1 or KQC44095.1 or KQC44107.1 or KQC44498.1 or KQC45299.1
   Note: Included by getModelFromHomology

10. phosphofructokinase (s7p) (r_0887), EC 2.7.1.11
   ATP + sedoheptulose 7-phosphate -> ADP + H+ + sedoheptulose 1,7-bisphosphate  (system)
   Genes: (KQC43665.1 and KQC41955.1) or KQC41955.1 or KQC43665.1
   Note: Included by getModelFromHomology

11. phosphopentomutase (r_0907), EC 5.4.2.2, 5.4.2.7
   alpha-D-ribose 1-phosphate(2-) <-> ribose-5-phosphate  (system)
   Genes: KQC41859.1 or KQC42024.1 or KQC42744.1
   Note: Included by getModelFromHomology

12. sucrose hydrolyzing enxyme (r_1024), EC 3.2.1.26
   H2O + sucrose -> D-fructose + D-glucose  (system)
   Genes: KQC43357.1
   Note: Included by getModelFromHomology

13. hexokinase (D-fructose:ATP) (r_0533), EC 2.7.1.1
   ATP + D-fructose -> ADP + D-fructose 6-phosphate + H+  (system)
   Genes: KQC42513.1 or KQC44095.1 or KQC44107.1 or KQC44498.1 or KQC45299.1
   Note: Included by getModelFromHomology

14. phosphofructokinase (r_0886), EC 2.7.1.11
   ATP + D-fructose 6-phosphate -> ADP + D-fructose 1,6-bisphosphate + H+  (system)
   Genes: (KQC43665.1 and KQC41955.1) or KQC41955.1 or KQC43665.1
   Note: Included by getModelFromHomology